output_orthofinder_from_ec042 (PaulineGHG/aucomana): glucose and glucose-1-phosphate degradation
Organism: an organism or community that the file does not name
4 reactions and 4 genes.

- H2O + α-D-glucopyranose 1-phosphate → phosphate + D-glucopyranose in the cytosol. glucose-1-phosphatase, encoded by ECIAI1_1046.
- D-glucopyranose + ATP → D-glucopyranose 6-phosphate + ADP + H+ in the cytosol. Glucokinase, encoded by ECIAI1_2454.
- α-D-glucopyranose 1-phosphate ⇌ D-glucopyranose 6-phosphate in the cytosol. phosphoglucomutase, encoded by ECIAI1_0667.
- a ubiquinone [cytosol] + D-glucopyranose [extracellular] → an ubiquinol [cytosol] + D-glucono-1,5-lactone [extracellular]. quinoprotein glucose dehydrogenase, encoded by ECIAI1_0122.